One subsystem of Gut microbiome atlas model msp_0010, a genome-scale metabolic model of Bacteroides fragilis 1 (metagenomic species pangenome msp_0010): 15 reactions.
The model file names no subsystems; reactions are grouped by the subsystem or pathway that their identifiers have in BiGG, VMH, KEGG or MetaCyc, so a group may be only a fragment of its pathway.

reaction | equation | compartment | EC | gene rule | PMID
Glycerol:NAD+ oxidoreductase | NADH + H+ + D-Glyceraldehyde → NAD + Glycerol | cytosol | 1.1.1.1, 1.1.1.2, 1.1.1.21, 1.1.1.72 | - | -
ATP:glycerol 3-phosphotransferase | ATP + Glycerol → ADP + Glycerol-3-phosphate | cytosol | 2.7.1.30 | - | -
acyl-CoA:sn-glycerol-3-phosphate 1-O-acyltransferase | Glycerol-3-phosphate + Acyl-CoA → CoA + 1-Acyl-sn-glycerol 3-phosphate | cytosol | 2.3.1.15 | - | -
1-acylglycerol-3-phosphate O-acyltransferase | 1-Acyl-sn-glycerol 3-phosphate + Acyl-CoA → CoA + 1,2-diacyl-sn-glycerol 3-phosphate | cytosol | 2.3.1.51 | - | -
Glycerol hydro-lyase | Glycerol → H2O + 3-Hydroxypropanal | cytosol | 4.2.1.30 | - | -
propane-1,3-diol:NAD+ 1-oxidoreductase | NADH + H+ + 3-Hydroxypropanal → NAD + 1,3-Propanediol | cytosol | 1.1.1.202 | - | -
Glycerol:NADP+ 2-oxidoreductase | NADPH + H+ + Glycerone → NADP + Glycerol | cytosol | 1.1.1.156 | - | -
Glycerol:NADP+ oxidoreductase | NADPH + H+ + D-Glyceraldehyde → NADP + Glycerol | cytosol | 1.1.1.1, 1.1.1.2, 1.1.1.21, 1.1.1.72 | - | -
D-Glyceraldehyde:NAD+ oxidoreductase | H2O + NAD + D-Glyceraldehyde → NADH + 2 H+ + Glycerate | cytosol | 1.2.1.3 | - | -
Phosphatidylglycerol:membrane-derived-oligosaccharide-D-glucose | Phosphatidylglycerol + Diglucosyl-diacylglycerol ⇌ 1,2-Diacyl-sn-glycerol + Glycerophosphoglycoglycerolipid | cytosol | 2.7.8.20 | - | -
ATP:1,2-diacylglycerol 3-phosphotransferase | ATP + 1,2-Diacyl-sn-glycerol → ADP + 1,2-diacyl-sn-glycerol 3-phosphate | cytosol | 2.7.1.107 | - | -
1,2-Diacyl-sn-glycerol acylhydrolase | H2O + 1,2-Diacyl-sn-glycerol → Carboxylic acid + H+ + Glyceride | cytosol | 3.1.1.3, 3.1.1.79 | - | -
UDPglucose:1,2-diacylglycerol 3-D-glucosyltransferase | UDP-glucose + 1,2-Diacyl-sn-glycerol ⇌ UDP + Glcbeta1->3acyl2Gro | cytosol | 2.4.1.157 | - | -
UDP-sulfoquinovose:diacylglycerol alpha-D-sulfoquinovosyltransferase | UDP-6-sulfoquinovose + 1,2-Diacyl-sn-glycerol ⇌ UDP + SQDG | cytosol | 2.4.1.- | - | -
Digalactosyl-diacylglycerol galactohydrolase | H2O + DGDG → Galactose + MGDG | cytosol | 3.2.1.22 | - | -

Subsystem: Glycerolipid metabolism